# Alanine, aspartate and glutamate metabolism - Pseudoalteromonas sp. SD03
KEGG pathway pssd00250
Organism: Pseudoalteromonas sp. SD03 (Prokaryotes > Bacteria > other Gammaproteobacteria > Pseudoalteromonas)
Genes are placed on KEGG's reference pathway by orthology. The organism may not use every step.
Only part of this genome's gene assignments is listed here.
Class: Metabolism > Amino acid metabolism

## Reactions
L-Glutamine => Ammonia + L-Glutamate. L-Glutamine + H2O <=> L-Glutamate + Ammonia (R00256, EC 6.3.5.5). Catalysed by carbamoyl-phosphate synthase large subunit: carB (ABZP26_09675); carbamoyl-phosphate synthase small subunit: carA (ABZP26_09680).
L-Glutamine => Carbamoyl phosphate. 2 ATP + L-Glutamine + HCO3- + H2O <=> 2 ADP + Orthophosphate + L-Glutamate + Carbamoyl phosphate (R00575, EC 6.3.5.5). Catalysed by carbamoyl-phosphate synthase large subunit: carB; carbamoyl-phosphate synthase small subunit: carA.
(S)-1-Pyrroline-5-carboxylate <=> L-Glutamate. (S)-1-Pyrroline-5-carboxylate + NAD+ + 2 H2O <=> L-Glutamate + NADH + H+ (R00707, EC 1.2.1.88). Catalysed by RHH-type transcriptional regulator, proline utilization regulon repressor / proline dehydrogenase / delta 1-pyrroline-5-carboxylate dehydrogenase: putA (ABZP26_04375).
(S)-1-Pyrroline-5-carboxylate <=> L-Glutamate. (S)-1-Pyrroline-5-carboxylate + NADP+ + 2 H2O <=> L-Glutamate + NADPH + H+ (R00708, EC 1.2.1.88). Catalysed by RHH-type transcriptional regulator, proline utilization regulon repressor / proline dehydrogenase / delta 1-pyrroline-5-carboxylate dehydrogenase: putA.
